Arginine and proline metabolism in Acinetobacter lwoffii TG19636
Subsystem of AGORA2 Acinetobacter lwoffii TG19636, a genome-scale metabolic model of Acinetobacter lwoffii TG19636, version 2.01. It holds 30 reactions and 55 genes.

- 1-Pyrroline-4-hydroxy-2-carboxylate + H2O + H+ ⇌ 2,5-Dioxopentanoate + Ammonium in the cytosol. 1-Pyrroline-4-hydroxy-2-carboxylate aminohydrolase (decyclizing) (EC 3.5.4.22), encoded by B799_RS0117770.
- 5-Aminopentanoate + Lipoate ⇌ dihydrolipoate + H+ + D-proline in the cytosol. 5-Aminopentanoate:lipoate oxidoreductase (cyclizing) (EC 1.4.1.12, 1.21.4.1), encoded by WP_004279649.1.
- 5-Deoxyadenosine + H2O → 5-deoxyribose + Adenine in the cytosol. 5-deoxyadenosine nuclosidase, no gene assigned.
- N-acetyl-L-glutamate(2-) + ATP → N-acetyl-L-gamma-glutamyl phosphate(3-) + ADP in the cytosol. acetylglutamate kinase (EC 2.7.2.8), encoded by 1221307.3.1016_19_1.peg.
- N(2)-acetyl-L-ornithine + 2-Oxoglutarate ⇌ 2-acetamido-5-oxopentanoate + L-glutamate in the cytosol. acetylornithine transaminase (EC 2.6.1.11), encoded by 1221307.3.894_7.peg.
- ATP + L-glutamate → ADP + L-Glutamate 5-phosphate in the cytosol. glutamate 5-kinase (EC 2.7.2.11), encoded by 1221307.3.2820.peg.
- L-Glutamate 5-phosphate + H+ + NADPH ⇌ L-Glutamate 5-semialdehyde + NADP+ + phosphate in the cytosol. Glutamate-5-semialdehyde dehydrogenase, reversible (EC 1.2.1.41), encoded by 1221307.3.1939.peg.
- 2-Oxocarboxylate + Ornithine ⇌ L-Glutamate 5-semialdehyde + H+ + L-2-Amino acid in the cytosol. L-Ornithine:2-oxo-acid aminotransferase, encoded by WP_005252269.1.
- 2-Oxoglutarate + Ornithine ⇌ 3,4-Dihydro-2H-Pyrrole-2-carboxylate + L-glutamate + H2O + H+ in the cytosol. L-ornithine:2-oxoglutarate aminotransferase, encoded by WP_005252269.1.
- S-Adenosyl-L-methionine + H+ → S-Adenosylmethioninamine + CO2 in the cytosol. Adenosylmethionine Decarboxylase (EC 4.1.1.50), no gene assigned.
- 4-Aminobutanoate + L-arginine ⇌ 4-Guanidinobutanoate + Ornithine in the cytosol. L-Arginine:glycine amidinotransferase, encoded by WP_005266200.1 or B799_RS0108605.
- 2-Oxoglutarate + Ornithine → L-Glutamate 5-semialdehyde + L-glutamate in the cytosol. ornithine transaminase (EC 2.6.1.13), encoded by WP_005252269.1.
- L-arginine + H2O → L-citrulline + Ammonium in the cytosol. Arginine deiminase (EC 3.5.3.6), no gene assigned.
- L-arginine ⇌ D-arginine in the cytosol. Arginine racemase, encoded by B799_RS0118085 or B799_RS0110705.
- ATP + CO2 + Ammonium ⇌ ADP + Carbamoyl phosphate + 2 H+ in the cytosol. Carbamate kinase (EC 2.7.2.2), no gene assigned.
- N(2)-acetyl-L-ornithine + Carbamoyl phosphate → N-Acetyl-L-citrulline + phosphate in the cytosol. N-acetylornithine carbamoyltransferase (EC 2.1.3.9), encoded by B799_RS0102715 or WP_004729884.1.
- creatinine + H2O + H+ ⇌ N-Methylhydantoin + Ammonium in the cytosol. Creatinine iminohydrolase, encoded by ribA or B799_RS0113550 or B799_RS0103450.
- 2-Oxoglutarate + erythro-4-hydroxy-L-glutamate(1-) → 4-hydroxy-2-oxoglutarate(2-) + L-glutamate in the cytosol. L-Erythro-4-Hydroxyglutamate:2-Oxoglutarate Aminotransferase (EC 2.6.1.1), encoded by B799_RS0104045 or B799_RS0104350 or B799_RS0114315 or B799_RS0106945.
- gamma-glutamyl-gamma-butyraldehyde + H2O + NADP+ ⇌ gamma-glutamyl-gamma aminobutyric acid + 2 H+ + NADPH in the cytosol. gamma-glutamyl-gamma aminobutyric acid dehydrogenase (EC 1.2.1.-), encoded by B799_RS0117005 or WP_005103005.1.
- gamma-glutamyl-gamma-butyraldehyde + H2O + NAD+ ⇌ gamma-glutamyl-gamma aminobutyric acid + 2 H+ + NADH in the cytosol. Gamma-glutamyl-gamma aminobutyric acid dehydrogenase, NAD (EC 1.2.1.-), encoded by B799_RS0117005 or WP_005103005.1.
- S-Adenosyl-L-methionine + [Myeline basic protein] L-arginine ⇌ S-Adenosyl-L-homocysteine + H+ + [Myeline basic protein] N(omega)-methyl-L-arginine in the cytosol. S-Adenosyl-L-methionine:[myelin-basic-protein]-arginine N-omega methyltransferase, encoded by WP_005267104.1.
- 5-Methylthioadenosine + H2O → 5-Methylthio-D-ribose + Adenine in the cytosol. methylthioadenosine nucleosidase (EC 3.2.2.16), encoded by B799_RS0107660 and B799_RS0107660.
- NADP+ + L-proline ⇌ 1-Pyrroline-5-carboxylate + 2 H+ + NADPH in the cytosol. L-ProlineNADP+ 5-oxidoreductase (EC 1.5.1.2), encoded by WP_004732930.1 or B799_RS0116720.
- NAD+ + L-proline → 1-Pyrroline-5-carboxylate + 2 H+ + NADH in the cytosol. L-ProlineNAD+ 5-Oxidoreductase (EC 1.5.1.2, 1.5.99.8), encoded by WP_004732930.1 or B799_RS0116720.
- FAD + L-proline → 1-Pyrroline-5-carboxylate + FADH2 + H+ in the cytosol. Proline Dehydrogenase (EC 1.5.-.-, 1.5.99.8), encoded by B799_RS0105795.
- trans-4-hydroxy-L-proline + FAD ⇌ L-1-Pyrroline-3-hydroxy-5-carboxylate + FADH2 + H+ in the cytosol. Proline dehydrogenase (trans-4-Hydroxy-L-proline) (EC 1.5.99.8), encoded by B799_RS0105795.
- trans-L-3-Hydroxyproline ⇌ 1-pyrroline-2-carboxylate + H2O in the cytosol. trans-L-3-Hydroxyproline hydro-lyase, encoded by PYW33_RS13590.
- ATP + Bicarbonate + Urea → ADP + Allophanate + H+ + phosphate in the cytosol. Urea:carbon-dioxide ligase (ADP-forming), irreversible, encoded by B799_RS0106995 or WP_017397777.1 or WP_005266348.1 or WP_005267038.1 or B799_RS0100255.
- Allophanate + H2O + 3 H+ → 2 CO2 + 2 Ammonium in the cytosol. allophanate hydrolase (EC 3.5.1.54), encoded by WP_005266350.1 or B799_RS0107015.
- H2O + 2 H+ + Urea → CO2 + 2 Ammonium in the cytosol. urease (EC 3.5.1.5), encoded by ((B799_RS0103270 or B799_RS0106255) and (B799_RS0103265 or B799_RS0106260) and (B799_RS0106245 or B799_RS0103275)) or ((B799_RS0106265 or B799_RS0103260 or WP_005265721.1 or WP_005100596.1) and (B799_RS0106275 or B799_RS0103250 or WP_004778085.1 or WP_005100598.1) and (B799_RS0106280 or B799_RS0103245) and (B799_RS0103240 or WP_005090807.1 or B799_RS0106285 or WP_005100601.1)).

Genes: B799_RS0117770, WP_004279649.1, 1221307.3.1016_19_1.peg, B799_RS0102715, WP_004729884.1, 1221307.3.894_7.peg, WP_005266350.1, B799_RS0107015, WP_005266200.1, B799_RS0108605, B799_RS0118085, B799_RS0110705, ribA, B799_RS0113550, B799_RS0103450, B799_RS0104045, B799_RS0104350, B799_RS0114315, B799_RS0106945, 1221307.3.1939.peg, B799_RS0117005, WP_005103005.1, 1221307.3.2820.peg, WP_005267104.1, B799_RS0107660, WP_005252269.1, WP_004732930.1, B799_RS0116720, B799_RS0105795, PYW33_RS13590, B799_RS0106995, WP_017397777.1, WP_005266348.1, WP_005267038.1, B799_RS0100255, B799_RS0103270, B799_RS0106255, B799_RS0103265, B799_RS0106260, B799_RS0106245, B799_RS0103275, B799_RS0106265, B799_RS0103260, WP_005265721.1, WP_005100596.1, B799_RS0106275, B799_RS0103250, WP_004778085.1, WP_005100598.1, B799_RS0106280, B799_RS0103245, B799_RS0103240, WP_005090807.1, B799_RS0106285, WP_005100601.1